263.91 (emmamglass/Bacterial_Pathogens_GENRE_Database): D-Glutamine and D-glutamate metabolism
Organism: Francisella tularensis
4 reactions and 4 genes.
The model file names no subsystems; reactions are grouped by the subsystem or pathway that their identifiers have in BiGG, VMH, KEGG or MetaCyc, so a group may be only a fragment of its pathway.
Identifiers like fto:X557_00925 are KEGG genes, often of other species, which seem to stand in for this genome's matching genes.

- UDP-MurNAc + ATP + L-Alanine → UDP-N-acetylmuramoyl-L-alanine + ADP + Phosphate + H+ in the cytosol. UDP-N-acetylmuramate:L-alanine ligase (ADP-forming) (EC 6.3.2.8), encoded by fto:X557_00925.
- D-Glutamate + UDP-N-acetylmuramoyl-L-alanine + ATP → UDP-N-acetylmuramoyl-L-alanyl-D-glutamate + ADP + Phosphate + H+ in the cytosol. UDP-N-acetylmuramoyl-L-alanine:D-glutamate ligase(ADP-forming) (EC 6.3.2.9), encoded by fto:X557_08305.
- D-Glutamine + H2O → NH3 + D-Glutamate in the cytosol. D-Glutamine amidohydrolase (EC 3.5.1.2, 3.5.1.35, 3.5.1.38), encoded by fto:X557_09730.
- L-Glutamate ⇌ D-Glutamate in the cytosol. Glutamate Racemase (EC 5.1.1.3), encoded by fto:X557_04010.

Genes: fto:X557_00925, fto:X557_08305, fto:X557_09730, fto:X557_04010